Arginine and proline metabolism - Agarivorans sp. B2Z047
KEGG pathway agq00330
Organism: Agarivorans sp. B2Z047 (Prokaryotes > Bacteria > other Gammaproteobacteria > Agarivorans)
Derived from the reference map by orthology, which does not show that the pathway is active here.
Class: Metabolism > Amino acid metabolism

## Proline biosynthesis, glutamate => proline (module M00015, complete in this genome)
Step 1: L-Glutamate => L-Glutamyl 5-phosphate. ATP + L-Glutamate <=> ADP + L-Glutamyl 5-phosphate (R00239, EC 2.7.2.11). Catalysed by glutamate 5-kinase: proB (LQZ07_17260).
Step 2: L-Glutamyl 5-phosphate => L-Glutamate 5-semialdehyde. L-Glutamate 5-semialdehyde + Orthophosphate + NADP+ <=> L-Glutamyl 5-phosphate + NADPH + H+ (R03313, EC 1.2.1.41). Catalysed by glutamate-5-semialdehyde dehydrogenase: LQZ07_17255.
Step 3: L-Glutamate 5-semialdehyde <=> (S)-1-Pyrroline-5-carboxylate. L-Glutamate 5-semialdehyde <=> (S)-1-Pyrroline-5-carboxylate + H2O (R03314). Non-enzymatic.
Step 4: (S)-1-Pyrroline-5-carboxylate <=> L-Proline. L-Proline + NADP+ <=> (S)-1-Pyrroline-5-carboxylate + NADPH + H+ (R01251, EC 1.5.1.2). Catalysed by pyrroline-5-carboxylate reductase: proC (LQZ07_20175).

## Proline degradation, proline => glutamate (module M00970, complete in this genome)
Step 1: L-Proline => (S)-1-Pyrroline-5-carboxylate. L-Proline + Quinone <=> (S)-1-Pyrroline-5-carboxylate + Hydroquinone (R01253, EC 1.5.5.2). Catalysed by RHH-type transcriptional regulator, proline utilization regulon repressor / proline dehydrogenase / delta 1-pyrroline-5-carboxylate dehydrogenase: putA (LQZ07_09280).
Step 2: (S)-1-Pyrroline-5-carboxylate <=> L-Glutamate 5-semialdehyde. L-Glutamate 5-semialdehyde <=> (S)-1-Pyrroline-5-carboxylate + H2O (R03314). Non-enzymatic.
Step 3: L-Glutamate 5-semialdehyde => L-Glutamate. L-Glutamate 5-semialdehyde + NADP+ + H2O <=> L-Glutamate + NADPH + H+ (R13148, EC 1.2.1.88). Catalysed by RHH-type transcriptional regulator, proline utilization regulon repressor / proline dehydrogenase / delta 1-pyrroline-5-carboxylate dehydrogenase: putA.

## Arginine succinyltransferase pathway, arginine => glutamate (module M00879, partly present)
Step 1: L-Arginine => N2-Succinyl-L-arginine. Succinyl-CoA + L-Arginine <=> CoA + N2-Succinyl-L-arginine (R00832, EC 2.3.1.109). Catalysed by arginine N-succinyltransferase: astA (LQZ07_03990).
Step 2: N2-Succinyl-L-arginine => N2-Succinyl-L-ornithine. N2-Succinyl-L-arginine + 2 H2O <=> N2-Succinyl-L-ornithine + CO2 + 2 Ammonia (R04189, EC 3.5.3.23). Catalysed by succinylarginine dihydrolase: astB (LQZ07_12405).
Step 3: N2-Succinyl-L-ornithine => N-Succinyl-L-glutamate 5-semialdehyde. Reaction R04217. No gene is listed for this step.
Step 4: N-Succinyl-L-glutamate 5-semialdehyde => N-Succinyl-L-glutamate. N-Succinyl-L-glutamate 5-semialdehyde + NAD+ + H2O <=> N-Succinyl-L-glutamate + NADH + H+ (R05049, EC 1.2.1.71). Catalysed by succinylglutamic semialdehyde dehydrogenase: astD (LQZ07_03995).
Step 5: N-Succinyl-L-glutamate => L-Glutamate. N-Succinyl-L-glutamate + H2O <=> L-Glutamate + Succinate (R00411, EC 3.5.1.96). Catalysed by succinylglutamate desuccinylase: astE (LQZ07_12965).

## Further reactions
  Agmatine => Putrescine. Agmatine + H2O <=> Putrescine + Urea (R01157, EC 3.5.3.11). Catalysed by agmatinase: speB (LQZ07_01330).
  gamma-L-Glutamylputrescine => gamma-Glutamyl-gamma-aminobutyraldehyde. gamma-L-Glutamylputrescine + H2O + Oxygen <=> gamma-Glutamyl-gamma-aminobutyraldehyde + Ammonia + Hydrogen peroxide (R07415, EC 1.4.3.-). Catalysed by gamma-glutamylputrescine oxidase: LQZ07_01385, LQZ07_23505.
  (S)-1-Pyrroline-5-carboxylate <=> L-Proline. L-Proline + NAD+ <=> (S)-1-Pyrroline-5-carboxylate + NADH + H+ (R01248, EC 1.5.1.2). Catalysed by pyrroline-5-carboxylate reductase: proC.
  4-Guanidinobutanal => 4-Guanidinobutanoate. 4-Guanidinobutanal + NAD+ + H2O <=> 4-Guanidinobutanoate + NADH + H+ (R03177, EC 1.2.1.54). Catalysed by 4-guanidinobutyraldehyde dehydrogenase / NAD-dependent aldehyde dehydrogenase: LQZ07_01320.
  4-Aminobutyraldehyde => 4-Aminobutanoate. 4-Aminobutyraldehyde + NAD+ + H2O <=> 4-Aminobutanoate + NADH + H+ (R02549, EC 1.2.1.-). Catalysed by 4-guanidinobutyraldehyde dehydrogenase / NAD-dependent aldehyde dehydrogenase: LQZ07_01320.
  Putrescine => 4-Aminobutyraldehyde. Putrescine + Pyruvate <=> 4-Aminobutyraldehyde + L-Alanine (R08714, EC 2.6.1.113). Catalysed by putrescine---pyruvate transaminase: LQZ07_01370.
  Creatinine => N-Methylhydantoin. Creatinine + H2O <=> N-Methylhydantoin + Ammonia (R02922, EC 3.5.4.21). Catalysed by cytosine/creatinine deaminase: codA (LQZ07_01450).
  L-Glutamate 5-semialdehyde => L-Glutamate. L-Glutamate 5-semialdehyde + NAD+ + H2O <=> L-Glutamate + NADH + H+ (R00245, EC 1.2.1.88). Catalysed by RHH-type transcriptional regulator, proline utilization regulon repressor / proline dehydrogenase / delta 1-pyrroline-5-carboxylate dehydrogenase: putA.
  (S)-1-Pyrroline-5-carboxylate => L-Glutamate. (S)-1-Pyrroline-5-carboxylate + NAD+ + 2 H2O <=> L-Glutamate + NADH + H+ (R00707, EC 1.2.1.88). Catalysed by RHH-type transcriptional regulator, proline utilization regulon repressor / proline dehydrogenase / delta 1-pyrroline-5-carboxylate dehydrogenase: putA.
  L-1-Pyrroline-3-hydroxy-5-carboxylate => Hydroxyproline. Hydroxyproline + NAD+ <=> L-1-Pyrroline-3-hydroxy-5-carboxylate + NADH + H+ (R03291, EC 1.5.1.2). Catalysed by pyrroline-5-carboxylate reductase: proC.
  L-1-Pyrroline-3-hydroxy-5-carboxylate => Hydroxyproline. Hydroxyproline + NADP+ <=> L-1-Pyrroline-3-hydroxy-5-carboxylate + NADPH + H+ (R03293, EC 1.5.1.2). Catalysed by pyrroline-5-carboxylate reductase: proC.
  L-4-Hydroxyglutamate semialdehyde => L-erythro-4-Hydroxyglutamate. L-erythro-4-Hydroxyglutamate + NADH + H+ <=> L-4-Hydroxyglutamate semialdehyde + NAD+ + H2O (R05051, EC 1.2.1.88). Catalysed by RHH-type transcriptional regulator, proline utilization regulon repressor / proline dehydrogenase / delta 1-pyrroline-5-carboxylate dehydrogenase: putA.
  L-erythro-4-Hydroxyglutamate => (4R)-4-Hydroxy-2-oxoglutarate. L-erythro-4-Hydroxyglutamate + 2-Oxoglutarate <=> (4R)-4-Hydroxy-2-oxoglutarate + L-Glutamate (R05052, EC 2.6.1.1). Catalysed by aspartate aminotransferase: LQZ07_21010.
  L-1-Pyrroline-3-hydroxy-5-carboxylate => L-erythro-4-Hydroxyglutamate. L-1-Pyrroline-3-hydroxy-5-carboxylate + NAD+ + 2 H2O <=> L-erythro-4-Hydroxyglutamate + NADH + H+ (R04444, EC 1.2.1.88). Catalysed by RHH-type transcriptional regulator, proline utilization regulon repressor / proline dehydrogenase / delta 1-pyrroline-5-carboxylate dehydrogenase: putA.
  L-1-Pyrroline-3-hydroxy-5-carboxylate => L-erythro-4-Hydroxyglutamate. L-1-Pyrroline-3-hydroxy-5-carboxylate + NADP+ + 2 H2O <=> L-erythro-4-Hydroxyglutamate + NADPH + H+ (R04445, EC 1.2.1.88). Catalysed by RHH-type transcriptional regulator, proline utilization regulon repressor / proline dehydrogenase / delta 1-pyrroline-5-carboxylate dehydrogenase: putA.

## Modules complete in this genome
  Proline biosynthesis, glutamate => proline (M00015)
  Proline degradation, proline => glutamate (M00970)
